One subsystem of AGORA2 Enterococcus faecalis B1376, a genome-scale metabolic model of Enterococcus faecalis B1376, version 2.01: 155 reactions and 21 genes.

1. 14-methyl-hexa-decanoyl-ACP[acyl-carrier-protein] transferase, EC 2.3.1.180
   14-methyl-hexa-decanoyl-ACP + CoA <=> acyl carrier protein + fa12coa,Anteiso-C17:0 CoA Anteisoheptadecanoyl-CoA  (cytosol)
   Genes: QAK_RS12440

2. 2-methylbutanoyl-CoA[acyl-carrier-protein] transferase, EC 2.3.1.180
   2-methylbutanoyl-CoA(4-) + acyl carrier protein <=> 2-methylbutanoyl-ACP,2-methylbutyryl-ACP + CoA  (cytosol)
   Genes: QAK_RS12440

3. 12-methyl-tetra-decanoyl-ACP[acyl-carrier-protein] transferase, EC 2.3.1.180
   12-methyl-tetra-decanoyl-ACP + CoA <=> acyl carrier protein + fa4coa,Anteiso-C15:0 CoA Anteisopentadecanoyl-CoA  (cytosol)
   Genes: QAK_RS12440

4. 2-methylpropionyl-CoA[acyl-carrier-protein] transferase, EC 2.3.1.180
   acyl carrier protein + isobutyryl-CoA(4-) <=> 2-methylpropionyl-ACP,isobutyryl-ACP + CoA  (cytosol)
   Genes: QAK_RS12440

5. 14-methyl-pentadecanoyl-ACP[acyl-carrier-protein] transferase, EC 2.3.1.180
   14-methyl-pentadecanoyl-ACP + CoA <=> acyl carrier protein + fa6coa,Iso-C16:0 CoA Isohexadecanoyl-CoA  (cytosol)
   Genes: QAK_RS12440

6. 15-methyl-hexa-decanoyl-ACP[acyl-carrier-protein] transferase, EC 2.3.1.180
   15-methyl-hexa-decanoyl-ACP + CoA <=> acyl carrier protein + fa11coa, Iso-C17:0 CoA Isoheptadecanoyl-CoA  (cytosol)
   Genes: QAK_RS12440

7. 13-methyl-tetra-decanoyl-ACP[acyl-carrier-protein] transferase, EC 2.3.1.180
   13-methyl-tetra-decanoyl-ACP + CoA <=> acyl carrier protein + fa3coa,Iso-C15:0 CoA Isopentadecanoyl-CoA  (cytosol)
   Genes: QAK_RS12440

8. 12-methyl-tridecanoyl-ACP[acyl-carrier-protein] transferase, EC 2.3.1.180
   12-methyl-tridecanoyl-ACP + CoA <=> acyl carrier protein + fa1coa,Iso-C14:0 CoA Isotetradecanoyl-CoA  (cytosol)
   Genes: QAK_RS12440

9. 3-methylbutanoyl-CoA[acyl-carrier-protein] transferase, EC 2.3.1.180
   acyl carrier protein + Isovaleryl-CoA <=> 3-methylbutanoyl-ACP,isovaleryl-ACP + CoA  (cytosol)
   Genes: QAK_RS12440

10. hexadecanoyl-ACP[acyl-carrier-protein] transferase, EC 2.3.1.180
   CoA + Palmitoyl-ACP (n-C16:0ACP) <=> acyl carrier protein + Palmitoyl-CoA (n-C16:0CoA)  (cytosol)
   Genes: QAK_RS12440

11. stearyl-ACP[acyl-carrier-protein] transferase, EC 2.3.1.180
   CoA + Octadecanoyl-ACP (n-C18:0ACP) <=> acyl carrier protein + Stearoyl-CoA (n-C18:0CoA)  (cytosol)
   Genes: QAK_RS12440

12. tetradecanoyl-ACP[acyl-carrier-protein] transferase, EC 2.3.1.180
   CoA + Myristoyl-ACP (n-C14:0ACP) <=> acyl carrier protein + Tetradecanoyl-CoA (n-C14:0CoA)  (cytosol)
   Genes: QAK_RS12440

13. myristoyl-1-acylglycerol-3-phosphate O-acyltransferase, EC 2.3.1.51
   1-tetradecanoyl-sn-glycerol 3-phosphate + Tetradecanoyl-CoA (n-C14:0CoA) => CoA + 1,2-ditetradecanoyl-sn-glycerol 3-phosphate  (cytosol)
   Genes: QAK_RS11545

14. CDP-diacylglycerol synthetase (n-C14:0), EC 2.7.7.41
   CTP + H+ + 1,2-ditetradecanoyl-sn-glycerol 3-phosphate => CDP-1,2-ditetradecanoylglycerol + Diphosphate  (cytosol)
   Genes: QAK_RS10795

15. Phosphatidylglycerol synthase (n-C14:0), EC 2.7.8.5
   CDP-1,2-ditetradecanoylglycerol + Glycerol 3-phosphate => CMP + H+ + Phosphatidylglycerophosphate (ditetradecanoyl, n-C14:0)  (cytosol)
   Genes: QAK_RS17975

16. stearoyl-1-acylglycerol-3-phosphate O-acyltransferase, EC 2.3.1.51
   1-octadecanoyl-sn-glycerol 3-phosphate + Stearoyl-CoA (n-C18:0CoA) => CoA + 1,2-dioctadecanoyl-sn-glycerol 3-phosphate  (cytosol)
   Genes: QAK_RS11545

17. CDP-diacylglycerol synthetase (n-C18:0), EC 2.7.7.41
   CTP + H+ + 1,2-dioctadecanoyl-sn-glycerol 3-phosphate => CDP-1,2-dioctadecanoylglycerol + Diphosphate  (cytosol)
   Genes: QAK_RS10795

18. Phosphatidylglycerol synthase (n-C18:0), EC 2.7.8.5
   CDP-1,2-dioctadecanoylglycerol + Glycerol 3-phosphate => CMP + H+ + Phosphatidylglycerophosphate (dioctadecanoyl, n-C18:0)  (cytosol)
   Genes: QAK_RS17975

19. phosphatidylglycerol phosphate phosphatase (n-C18:0), EC 3.1.3.27
   H2O + Phosphatidylglycerophosphate (dioctadecanoyl, n-C18:0) => Phosphatidylglycerol (dioctadecanoyl, n-C18:0) + phosphate  (cytosol)

20. stearoyl-cardiolipin synthase, EC 2.7.8.-
   2 Phosphatidylglycerol (dioctadecanoyl, n-C18:0) <=> cardiolipin (tetraoctadecanoyl, n-C18:0) + Glycerol  (cytosol)
   Genes: QAK_RS14400 or QAK_RS06825

21. myristoyl-cardiolipin synthase, EC 2.7.8.-
   2 Phosphatidylglycerol (ditetradecanoyl, n-C14:0) <=> cardiolipin (tetratetradecanoyl, n-C14:0) + Glycerol  (cytosol)
   Genes: QAK_RS06825 or QAK_RS14400

22. palmitoyl-cardiolipin synthase, EC 2.7.8.-
   2 Phosphatidylglycerol (dihexadecanoyl, n-C16:0) <=> cardiolipin (tetrahexadecanoyl, n-C16:0) + Glycerol  (cytosol)
   Genes: QAK_RS06825 or QAK_RS14400

23. anteisopentadecanoyl-cardiolipin synthase, EC 2.7.8.-
   2 Phosphatidylglycerol (12-methyl-tetradecanoyl, anteiso-C15) <=> cardiolipin (12-methyl-tetradecanoyl, anteiso-C15) + Glycerol  (cytosol)
   Genes: QAK_RS06825 or QAK_RS14400

24. anteisoheptadecanoyl-cardiolipin synthase, EC 2.7.8.-
   2 Phosphatidylglycerol (14-methyl-hexadecanoyl, anteiso-C17) <=> cardiolipin (14-methyl-hexadecanoyl, anteiso-C17) + Glycerol  (cytosol)
   Genes: QAK_RS06825 or QAK_RS14400

25. isotetradecanoyl-cardiolipin synthase, EC 2.7.8.-
   2 Phosphatidylglycerol (12-methyltridecanoyl, iso-C14) <=> cardiolipin (12-methyl-tridecanoyl, iso-C14) + Glycerol  (cytosol)
   Genes: QAK_RS06825 or QAK_RS14400

26. isopentadecanoyl-cardiolipin synthase, EC 2.7.8.-
   2 Phosphatidylglycerol (13-methyltetradecanoyl, iso-C15) <=> cardiolipin (13-methyl-tetradecanoyl, iso-C15) + Glycerol  (cytosol)
   Genes: QAK_RS14400 or QAK_RS06825

27. isohexadecanoyl-cardiolipin synthase, EC 2.7.8.-
   2 Phosphatidylglycerol (14-methylpentadecanoyl, iso-C16) <=> cardiolipin (14-methyl-pentadecanoyl, iso-C16) + Glycerol  (cytosol)
   Genes: QAK_RS06825 or QAK_RS14400

28. isoheptadecanoyl-cardiolipin synthase, EC 2.7.8.-
   2 Phosphatidylglycerol (15-methyl-hexadecanoyl, iso-C17) <=> cardiolipin (15-methyl-hexadecanoyl, iso-C17) + Glycerol  (cytosol)
   Genes: QAK_RS06825 or QAK_RS14400

29. Glycerol dehydrogenase, EC 1.1.1.6
   Glycerol + NAD+ => glycerone + H+ + NADH  (cytosol)
   Genes: QAK_RS05630 or QAK_RS17950 or QAK_RS15635

30. Glycerol Kinase, EC 2.7.1.30
   ATP + Glycerol => ADP + Glycerol 3-phosphate + H+  (cytosol)
   Genes: QAK_RS08330

31. glycerol-3-phosphate acyltransferase (C12:0), EC 2.3.1.15
   Dodecanoyl-ACP (n-C12:0ACP) + Glycerol 3-phosphate => 1-acyl-sn-glycerol 3-phosphate(2-) + acyl carrier protein  (cytosol)
   Genes: QAK_RS17815 and QAK_RS06980

32. 1-tetradecanoyl-sn-glycerol 3-phosphate O-acyltransferase (n-C12:0), EC 2.3.1.51
   1-acyl-sn-glycerol 3-phosphate(2-) + Dodecanoyl-ACP (n-C12:0ACP) => acyl carrier protein + 1,2-didodecanoyl-sn-glycerol 3-phosphate  (cytosol)
   Genes: QAK_RS11545

33. CDP-diacylglycerol synthetase (n-C12:0), EC 2.7.7.41
   CTP + H+ + 1,2-didodecanoyl-sn-glycerol 3-phosphate => CDP-1,2-didodecanoylglycerol + Diphosphate  (cytosol)
   Genes: QAK_RS10795

34. Phosphatidylglycerol synthase (n-C12:0), EC 2.7.8.5
   CDP-1,2-didodecanoylglycerol + Glycerol 3-phosphate => CMP + H+ + Phosphatidylglycerophosphate (didodecanoyl, n-C12:0)  (cytosol)
   Genes: QAK_RS17975

35. Lysophospholipase L1 (2-acylglycerophosphotidate, n-C12:0), EC 3.1.1.5
   1-acyl-sn-glycerol 3-phosphate(2-) + H2O => laurate + Glycerol 3-phosphate + H+  (cytosol)
   Genes: QAK_RS19235

36. glycerol-3-phosphate acyltransferase (C14:0), EC 2.3.1.15
   Glycerol 3-phosphate + Myristoyl-ACP (n-C14:0ACP) => 1-tetradecanoyl-sn-glycerol 3-phosphate + acyl carrier protein  (cytosol)
   Genes: QAK_RS17815 and QAK_RS06980

37. 1-tetradecanoyl-sn-glycerol 3-phosphate O-acyltransferase (n-C14:0), EC 2.3.1.51
   1-tetradecanoyl-sn-glycerol 3-phosphate + Myristoyl-ACP (n-C14:0ACP) => acyl carrier protein + 1,2-ditetradecanoyl-sn-glycerol 3-phosphate  (cytosol)
   Genes: QAK_RS11545

38. Lysophospholipase L1 (2-acylglycerophosphotidate, n-C14:0), EC 3.1.1.5
   1-tetradecanoyl-sn-glycerol 3-phosphate + H2O => Glycerol 3-phosphate + H+ + tetradecanoate (n-C14:0)  (cytosol)
   Genes: QAK_RS19235

39. glycerol-3-phosphate acyltransferase (C14:1), EC 2.3.1.15
   Glycerol 3-phosphate + cis-tetradec-7-enoyl-[acyl-carrier protein] (n-C14:1) => 1-tetradec-7-enoyl-sn-glycerol 3-phosphate + acyl carrier protein  (cytosol)
   Genes: QAK_RS17815 and QAK_RS06980

40. 1-tetradec-7-enoyl-sn-glycerol 3-phosphate O-acyltransferase (n-C14:1), EC 2.3.1.51
   1-tetradec-7-enoyl-sn-glycerol 3-phosphate + cis-tetradec-7-enoyl-[acyl-carrier protein] (n-C14:1) => acyl carrier protein + 1,2-ditetradec-7-enoyl-sn-glycerol 3-phosphate  (cytosol)
   Genes: QAK_RS11545

41. CDP-diacylglycerol synthetase (n-C14:1), EC 2.7.7.41
   CTP + H+ + 1,2-ditetradec-7-enoyl-sn-glycerol 3-phosphate => CDP-1,2-ditetradec-7-enoylglycerol + Diphosphate  (cytosol)
   Genes: QAK_RS10795

42. Phosphatidylglycerol synthase (n-C14:1), EC 2.7.8.5
   CDP-1,2-ditetradec-7-enoylglycerol + Glycerol 3-phosphate => CMP + H+ + Phosphatidylglycerophosphate (ditetradec-7-enoyl, n-C14:1)  (cytosol)
   Genes: QAK_RS17975

43. Lysophospholipase L1 (2-acylglycerophosphotidate, n-C14:1), EC 3.1.1.5
   1-tetradec-7-enoyl-sn-glycerol 3-phosphate + H2O => Glycerol 3-phosphate + H+ + tetradecenoate (n-C14:1)  (cytosol)
   Genes: QAK_RS19235

44. glycerol-3-phosphate acyltransferase (C16:0), EC 2.3.1.15
   Glycerol 3-phosphate + Palmitoyl-ACP (n-C16:0ACP) => 1-hexadecanoyl-sn-glycerol 3-phosphate + acyl carrier protein  (cytosol)
   Genes: QAK_RS17815 and QAK_RS06980

45. palmitoyl-1-acylglycerol-3-phosphate O-acyltransferase, EC 2.3.1.51
   1-hexadecanoyl-sn-glycerol 3-phosphate + Palmitoyl-CoA (n-C16:0CoA) => CoA + 1,2-dihexadecanoyl-sn-glycerol 3-phosphate  (cytosol)
   Genes: QAK_RS11545

46. CDP-diacylglycerol synthetase (n-C16:0), EC 2.7.7.41
   CTP + H+ + 1,2-dihexadecanoyl-sn-glycerol 3-phosphate => CDP-1,2-dihexadecanoylglycerol + Diphosphate  (cytosol)
   Genes: QAK_RS10795

47. Phosphatidylglycerol synthase (n-C16:0), EC 2.7.8.5
   CDP-1,2-dihexadecanoylglycerol + Glycerol 3-phosphate => CMP + H+ + Phosphatidylglycerophosphate (dihexadecanoyl, n-C16:0)  (cytosol)
   Genes: QAK_RS17975

48. 1-hexadecanoyl-sn-glycerol 3-phosphate O-acyltransferase (n-C16:0), EC 2.3.1.51
   1-hexadecanoyl-sn-glycerol 3-phosphate + Palmitoyl-ACP (n-C16:0ACP) => acyl carrier protein + 1,2-dihexadecanoyl-sn-glycerol 3-phosphate  (cytosol)
   Genes: QAK_RS11545

49. Lysophospholipase L1 (2-acylglycerophosphotidate, n-C16:0), EC 3.1.1.5
   1-hexadecanoyl-sn-glycerol 3-phosphate + H2O => Glycerol 3-phosphate + H+ + Hexadecanoate (n-C16:0)  (cytosol)
   Genes: QAK_RS19235

50. glycerol-3-phosphate acyltransferase (C16:1), EC 2.3.1.15
   Glycerol 3-phosphate + cis-hexadec-9-enoyl-[acyl-carrier protein] (n-C16:1) => 1-hexadec-9-enoyl-sn-glycerol 3-phosphate + acyl carrier protein  (cytosol)
   Genes: QAK_RS17815 and QAK_RS06980

51. 1-hexadec-7-enoyl-sn-glycerol 3-phosphate O-acyltransferase (n-C16:1), EC 2.3.1.51
   1-hexadec-9-enoyl-sn-glycerol 3-phosphate + cis-hexadec-9-enoyl-[acyl-carrier protein] (n-C16:1) => acyl carrier protein + 1,2-dihexadec-9-enoyl-sn-glycerol 3-phosphate  (cytosol)
   Genes: QAK_RS11545

52. CDP-diacylglycerol synthetase (n-C16:1), EC 2.7.7.41
   CTP + H+ + 1,2-dihexadec-9-enoyl-sn-glycerol 3-phosphate => CDP-1,2-dihexadec-9-enoylglycerol + Diphosphate  (cytosol)
   Genes: QAK_RS10795

53. Phosphatidylglycerol synthase (n-C16:1), EC 2.7.8.5
   CDP-1,2-dihexadec-9-enoylglycerol + Glycerol 3-phosphate => CMP + H+ + Phosphatidylglycerophosphate (dihexadec-9-enoyl, n-C16:1)  (cytosol)
   Genes: QAK_RS17975

54. Lysophospholipase L1 (2-acylglycerophosphotidate, n-C16:1), EC 3.1.1.5
   1-hexadec-9-enoyl-sn-glycerol 3-phosphate + H2O => Glycerol 3-phosphate + H+ + Hexadecenoate (n-C16:1)  (cytosol)
   Genes: QAK_RS19235

55. glycerol-3-phosphate acyltransferase (C18:0), EC 2.3.1.15
   Glycerol 3-phosphate + Octadecanoyl-ACP (n-C18:0ACP) => 1-octadecanoyl-sn-glycerol 3-phosphate + acyl carrier protein  (cytosol)
   Genes: QAK_RS17815 and QAK_RS06980

56. 1-octadecanoyl-sn-glycerol 3-phosphate O-acyltransferase (n-C18:0), EC 2.3.1.51
   1-octadecanoyl-sn-glycerol 3-phosphate + Octadecanoyl-ACP (n-C18:0ACP) => acyl carrier protein + 1,2-dioctadecanoyl-sn-glycerol 3-phosphate  (cytosol)
   Genes: QAK_RS11545

57. Phosphatidate phosphatase (n-C18:0), EC 3.1.3.4
   H2O + 1,2-dioctadecanoyl-sn-glycerol 3-phosphate => 1,2-Diacyl-sn-glycerol (dioctadecanoyl, n-C18:0) + phosphate  (cytosol)

58. diacylglycerol kinase (n-C18:0), EC 2.7.1.107
   1,2-Diacyl-sn-glycerol (dioctadecanoyl, n-C18:0) + ATP => ADP + H+ + 1,2-dioctadecanoyl-sn-glycerol 3-phosphate  (cytosol)
   Genes: QAK_RS10400

59. Lysophospholipase L1 (2-acylglycerophosphotidate, n-C18:0), EC 3.1.1.5
   1-octadecanoyl-sn-glycerol 3-phosphate + H2O => Glycerol 3-phosphate + H+ + octadecanoate (n-C18:0)  (cytosol)
   Genes: QAK_RS19235

60. glycerol-3-phosphate acyltransferase (C18:1), EC 2.3.1.15
   Glycerol 3-phosphate + cis-octadec-11-enoyl-[acyl-carrier protein] (n-C18:1) => 1-octadec-11-enoyl-sn-glycerol 3-phosphate + acyl carrier protein  (cytosol)
   Genes: QAK_RS06980 and QAK_RS17815

61. 1-octadec-7-enoyl-sn-glycerol 3-phosphate O-acyltransferase (n-C18:1), EC 2.3.1.51
   1-octadec-11-enoyl-sn-glycerol 3-phosphate + cis-octadec-11-enoyl-[acyl-carrier protein] (n-C18:1) => acyl carrier protein + 1,2-dioctadec-11-enoyl-sn-glycerol 3-phosphate  (cytosol)
   Genes: QAK_RS11545

62. CDP-diacylglycerol synthetase (n-C18:1), EC 2.7.7.41
   CTP + H+ + 1,2-dioctadec-11-enoyl-sn-glycerol 3-phosphate => CDP-1,2-dioctadec-11-enoylglycerol + Diphosphate  (cytosol)
   Genes: QAK_RS10795

63. Phosphatidylglycerol synthase (n-C18:1), EC 2.7.8.5
   CDP-1,2-dioctadec-11-enoylglycerol + Glycerol 3-phosphate => CMP + H+ + Phosphatidylglycerophosphate (dioctadec-11-enoyl, n-C18:1)  (cytosol)
   Genes: QAK_RS17975

64. Lysophospholipase L1 (2-acylglycerophosphotidate, n-C18:1), EC 3.1.1.5
   1-octadec-11-enoyl-sn-glycerol 3-phosphate + H2O => Glycerol 3-phosphate + H+ + octadecenoate (n-C18:1)  (cytosol)
   Genes: QAK_RS19235

65. anteisopentadecanoyl-glycerol-3-phosphate O-acyltransferase, EC 2.3.1.15
   fa4coa,Anteiso-C15:0 CoA Anteisopentadecanoyl-CoA + Glycerol 3-phosphate + H+ => 1-anteisopentadecanoyl-sn-glycerol 3-phosphate (12-methyl-tetradecanoyl, anteiso-C15) + CoA  (cytosol)
   Genes: QAK_RS17815 and QAK_RS06980

66. anteisopentadecanoyl-1-acylglycerol-3-phosphate O-acyltransferase, EC 2.3.1.51
   1-anteisopentadecanoyl-sn-glycerol 3-phosphate (12-methyl-tetradecanoyl, anteiso-C15) + fa4coa,Anteiso-C15:0 CoA Anteisopentadecanoyl-CoA => CoA + H+ + 1,2-dianteisopentadecanoyl-sn-glycerol 3-phosphate (12-methyl-tetradecanoyl, anteiso-C15)  (cytosol)
   Genes: QAK_RS11545

67. anteisopentadecanoyl-phosphatidate cytidylyltransferase, EC 2.7.7.41
   CTP + H+ + 1,2-dianteisopentadecanoyl-sn-glycerol 3-phosphate (12-methyl-tetradecanoyl, anteiso-C15) => CDP-1,2-dianteisopentadecanoylglycerol (12-methyl-tetradecanoyl, anteiso-C15) + Diphosphate  (cytosol)
   Genes: QAK_RS10795

68. anteisopentadecanoyl-CDPdiacylglycerolsn-glycerol-3-phosphate 3-phosphatidyltransferase, EC 2.7.8.5
   CDP-1,2-dianteisopentadecanoylglycerol (12-methyl-tetradecanoyl, anteiso-C15) + Glycerol 3-phosphate => CMP + H+ + Phosphatidylglycerophosphate (12-methyl-tetradecanoyl, anteiso-C15)  (cytosol)
   Genes: QAK_RS17975

69. anteisoheptadecanoyl-glycerol-3-phosphate O-acyltransferase, EC 2.3.1.15
   fa12coa,Anteiso-C17:0 CoA Anteisoheptadecanoyl-CoA + Glycerol 3-phosphate => 1-anteisoheptadecanoyl-sn-glycerol 3-phosphate (14-methyl-hexadecanoyl, anteiso-C17) + CoA  (cytosol)
   Genes: QAK_RS17815 and QAK_RS06980

70. anteisoheptadecanoyl-1-acylglycerol-3-phosphate O-acyltransferase, EC 2.3.1.51
   1-anteisoheptadecanoyl-sn-glycerol 3-phosphate (14-methyl-hexadecanoyl, anteiso-C17) + fa12coa,Anteiso-C17:0 CoA Anteisoheptadecanoyl-CoA => CoA + 1,2-dianteisoheptadecanoyl-sn-glycerol 3-phosphate (14-methyl-hexadecanoyl, anteiso-C17)  (cytosol)
   Genes: QAK_RS11545

71. anteisoheptadecanoyl-phosphatidate cytidylyltransferase, EC 2.7.7.41
   CTP + H+ + 1,2-dianteisoheptadecanoyl-sn-glycerol 3-phosphate (14-methyl-hexadecanoyl, anteiso-C17) => CDP-1,2-dianteisoheptadecanoylglycerol (14-methyl-hexadecanoyl, anteiso-C17) + Diphosphate  (cytosol)
   Genes: QAK_RS10795

72. anteisoheptadecanoyl-CDPdiacylglycerolsn-glycerol-3-phosphate 3-phosphatidyltransferase, EC 2.7.8.5
   CDP-1,2-dianteisoheptadecanoylglycerol (14-methyl-hexadecanoyl, anteiso-C17) + Glycerol 3-phosphate => CMP + H+ + Phosphatidylglycerophosphate (14-methyl-hexadecanoyl, anteiso-C17)  (cytosol)
   Genes: QAK_RS17975

73. anteisoheptadecanoyl-Phosphatidylglycerophosphate phosphohydrolase, EC 3.1.3.27
   H2O + Phosphatidylglycerophosphate (14-methyl-hexadecanoyl, anteiso-C17) => Phosphatidylglycerol (14-methyl-hexadecanoyl, anteiso-C17) + phosphate  (cytosol)

74. anteisoheptadecanoyl-CDPdiacylglycerol-serine O-phosphatidyltransferase, EC 2.7.8.8
   CDP-1,2-dianteisoheptadecanoylglycerol (14-methyl-hexadecanoyl, anteiso-C17) + L-serine => CMP + H+ + Phosphatidylserine (14-methyl-hexadecanoyl, anteiso-C17)  (cytosol)

75. anteisoheptadecanoyl-phosphatidylserine decarboxylase, EC 4.1.1.65
   H+ + Phosphatidylserine (14-methyl-hexadecanoyl, anteiso-C17) => CO2 + Phosphatidylethanolamine (14-methyl-hexadecanoyl, anteiso-C17)  (cytosol)

76. anteisoheptadecanoyl-phosphatidic acid phosphatase, EC 3.1.3.4
   H2O + 1,2-dianteisoheptadecanoyl-sn-glycerol 3-phosphate (14-methyl-hexadecanoyl, anteiso-C17) => 1,2-Dianteisoheptadecanoyl-sn-glycerol + phosphate  (cytosol)

77. anteisoheptadecanoyl-UDP-glucosyltransferase (monoglucosyl)
   1,2-Dianteisoheptadecanoyl-sn-glycerol + UDPglucose <=> H+ + Monoglucosyl-1,2 dianteisoheptadecanoylglycerol + UDP  (cytosol)

78. anteisoheptadecanoyl-UDP-glucosyltransferase (diglucosyl)
   Monoglucosyl-1,2 dianteisoheptadecanoylglycerol + UDPglucose <=> Diglucosyl-1,2 dianteisoheptadecanoylglycerol + H+ + UDP  (cytosol)

79. anteisoheptadecanoyl-Diacylglycerol kinase, EC 2.7.1.107
   1,2-Dianteisoheptadecanoyl-sn-glycerol + ATP => ADP + H+ + 1,2-dianteisoheptadecanoyl-sn-glycerol 3-phosphate (14-methyl-hexadecanoyl, anteiso-C17)  (cytosol)
   Genes: QAK_RS10400

80. isotetradecanoyl-glycerol-3-phosphate O-acyltransferase, EC 2.3.1.15
   Glycerol 3-phosphate + H+ + fa1coa,Iso-C14:0 CoA Isotetradecanoyl-CoA => 1-isotetradecanoyl-sn-glycerol 3-phosphate (12-methyl-tridecanoyl, iso-C14) + CoA  (cytosol)
   Genes: QAK_RS17815 and QAK_RS06980

81. isotetradecanoyl-1-acylglycerol-3-phosphate O-acyltransferase, EC 2.3.1.51
   1-isotetradecanoyl-sn-glycerol 3-phosphate (12-methyl-tridecanoyl, iso-C14) + fa1coa,Iso-C14:0 CoA Isotetradecanoyl-CoA => CoA + H+ + 1,2-diisotetradecanoyl-sn-glycerol 3-phosphate (12-methyl-tridecanoyl, iso-C14)  (cytosol)
   Genes: QAK_RS11545

82. isotetradecanoyl-phosphatidate cytidylyltransferase, EC 2.7.7.41
   CTP + H+ + 1,2-diisotetradecanoyl-sn-glycerol 3-phosphate (12-methyl-tridecanoyl, iso-C14) => CDP-1,2-diisotetradecanoylglycerol (12-methyl-tridecanoyl, iso-C14) + Diphosphate  (cytosol)
   Genes: QAK_RS10795

83. isotetradecanoyl-CDPdiacylglycerolsn-glycerol-3-phosphate 3-phosphatidyltransferase, EC 2.7.8.5
   CDP-1,2-diisotetradecanoylglycerol (12-methyl-tridecanoyl, iso-C14) + Glycerol 3-phosphate => CMP + H+ + Phosphatidylglycerophosphate (12-methyltridecanoyl, iso-C14)  (cytosol)
   Genes: QAK_RS17975

84. isopentadecanoyl-glycerol-3-phosphate O-acyltransferase, EC 2.3.1.15
   Glycerol 3-phosphate + H+ + fa3coa,Iso-C15:0 CoA Isopentadecanoyl-CoA => 1-isopentadecanoyl-sn-glycerol 3-phosphate (13-methyl-tetradecanoyl, iso-C15) + CoA  (cytosol)
   Genes: QAK_RS06980 and QAK_RS17815

85. isopentadecanoyl-1-acylglycerol-3-phosphate O-acyltransferase, EC 2.3.1.51
   1-isopentadecanoyl-sn-glycerol 3-phosphate (13-methyl-tetradecanoyl, iso-C15) + fa3coa,Iso-C15:0 CoA Isopentadecanoyl-CoA => CoA + H+ + 1,2-diisopentadecanoyl-sn-glycerol 3-phosphate (13-methyl-tetradecanoyl, iso-C15)  (cytosol)
   Genes: QAK_RS11545

86. isopentadecanoyl-phosphatidate cytidylyltransferase, EC 2.7.7.41
   CTP + H+ + 1,2-diisopentadecanoyl-sn-glycerol 3-phosphate (13-methyl-tetradecanoyl, iso-C15) => CDP-1,2-diisopentadecanoylglycerol (13-methyl-tetradecanoyl, iso-C15) + Diphosphate  (cytosol)
   Genes: QAK_RS10795

87. isopentadecanoyl-CDPdiacylglycerolsn-glycerol-3-phosphate 3-phosphatidyltransferase, EC 2.7.8.5
   CDP-1,2-diisopentadecanoylglycerol (13-methyl-tetradecanoyl, iso-C15) + Glycerol 3-phosphate => CMP + H+ + Phosphatidylglycerophosphate (13-methyltetradecanoyl, iso-C15)  (cytosol)
   Genes: QAK_RS17975

88. isohexadecanoyl-glycerol-3-phosphate O-acyltransferase, EC 2.3.1.15
   Glycerol 3-phosphate + H+ + fa6coa,Iso-C16:0 CoA Isohexadecanoyl-CoA => 1-isohexadecanoyl-sn-glycerol 3-phosphate (14-methyl-pentadecanoyl, iso-C16) + CoA  (cytosol)
   Genes: QAK_RS17815 and QAK_RS06980

89. isohexadecanoyl-1-acylglycerol-3-phosphate O-acyltransferase, EC 2.3.1.51
   1-isohexadecanoyl-sn-glycerol 3-phosphate (14-methyl-pentadecanoyl, iso-C16) + fa6coa,Iso-C16:0 CoA Isohexadecanoyl-CoA => CoA + H+ + 1,2-diisohexadecanoyl-sn-glycerol 3-phosphate (14-methyl-pentadecanoyl, iso-C16)  (cytosol)
   Genes: QAK_RS11545

90. isohexadecanoyl-phosphatidate cytidylyltransferase, EC 2.7.7.41
   CTP + H+ + 1,2-diisohexadecanoyl-sn-glycerol 3-phosphate (14-methyl-pentadecanoyl, iso-C16) => CDP-1,2-diisohexadecanoylglycerol (14-methyl-pentadecanoyl, iso-C16) + Diphosphate  (cytosol)
   Genes: QAK_RS10795

91. isohexadecanoyl-CDPdiacylglycerolsn-glycerol-3-phosphate 3-phosphatidyltransferase, EC 2.7.8.5
   CDP-1,2-diisohexadecanoylglycerol (14-methyl-pentadecanoyl, iso-C16) + Glycerol 3-phosphate => CMP + H+ + Phosphatidylglycerophosphate (14-methylpentadecanoyl, iso-C16)  (cytosol)
   Genes: QAK_RS17975

92. isoheptadecanoyl-glycerol-3-phosphate O-acyltransferase, EC 2.3.1.15
   Glycerol 3-phosphate + fa11coa, Iso-C17:0 CoA Isoheptadecanoyl-CoA => 1-isoheptadecanoyl-sn-glycerol 3-phosphate (15-methyl-hexadecanoyl, iso-C17) + CoA  (cytosol)
   Genes: QAK_RS17815 and QAK_RS06980

93. isoheptadecanoyl-1-acylglycerol-3-phosphate O-acyltransferase, EC 2.3.1.51
   1-isoheptadecanoyl-sn-glycerol 3-phosphate (15-methyl-hexadecanoyl, iso-C17) + fa11coa, Iso-C17:0 CoA Isoheptadecanoyl-CoA => CoA + 1,2-diisoheptadecanoyl-sn-glycerol 3-phosphate (15-methyl-hexadecanoyl, iso-C17)  (cytosol)
   Genes: QAK_RS11545

94. isoheptadecanoyl-phosphatidate cytidylyltransferase, EC 2.7.7.41
   CTP + H+ + 1,2-diisoheptadecanoyl-sn-glycerol 3-phosphate (15-methyl-hexadecanoyl, iso-C17) => CDP-1,2-diisoheptadecanoylglycerol (15-methyl-hexadecanoyl, iso-C17) + Diphosphate  (cytosol)
   Genes: QAK_RS10795

95. isoheptadecanoyl-CDPdiacylglycerolsn-glycerol-3-phosphate 3-phosphatidyltransferase, EC 2.7.8.5
   CDP-1,2-diisoheptadecanoylglycerol (15-methyl-hexadecanoyl, iso-C17) + Glycerol 3-phosphate => CMP + H+ + Phosphatidylglycerophosphate (15-methyl-hexadecanoyl, iso-C17)  (cytosol)
   Genes: QAK_RS17975

96. isoheptadecanoyl-Phosphatidylglycerophosphate phosphohydrolase, EC 3.1.3.27
   H2O + Phosphatidylglycerophosphate (15-methyl-hexadecanoyl, iso-C17) => Phosphatidylglycerol (15-methyl-hexadecanoyl, iso-C17) + phosphate  (cytosol)

97. isoheptadecanoyl-CDPdiacylglycerol-serine O-phosphatidyltransferase, EC 2.7.8.8
   CDP-1,2-diisoheptadecanoylglycerol (15-methyl-hexadecanoyl, iso-C17) + L-serine => CMP + H+ + Phosphatidylserine (15-methyl-hexadecanoyl, iso-C17)  (cytosol)

98. isoheptadecanoyl-phosphatidylserine decarboxylase, EC 4.1.1.65
   H+ + Phosphatidylserine (15-methyl-hexadecanoyl, iso-C17) => CO2 + Phosphatidylethanolamine (15-methyl-hexadecanoyl, iso-C17)  (cytosol)

99. isoheptadecanoyl-phosphatidic acid phosphatase, EC 3.1.3.4
   H2O + 1,2-diisoheptadecanoyl-sn-glycerol 3-phosphate (15-methyl-hexadecanoyl, iso-C17) => 1,2-Diisoheptadecanoyl-sn-glycerol + phosphate  (cytosol)

100. isoheptadecanoyl-Diacylglycerol kinase, EC 2.7.1.107
   1,2-Diisoheptadecanoyl-sn-glycerol + ATP => ADP + H+ + 1,2-diisoheptadecanoyl-sn-glycerol 3-phosphate (15-methyl-hexadecanoyl, iso-C17)  (cytosol)
   Genes: QAK_RS10400

101. glycerol-3-phosphate cytidylyltransferase, EC 2.7.7.39
   CTP + Glycerol 3-phosphate + H+ => CDPglycerol + Diphosphate  (cytosol)
   Genes: QAK_RS04735

102. Glycerol-3-Phosphate Dehydrogenase (NAD), EC 1.1.1.94
   Glycerol 3-phosphate + NAD+ <=> Dihydroxyacetone phosphate + H+ + NADH  (cytosol)
   Genes: QAK_RS07480

103. Alkaline Phosphatase, EC 3.1.3.1
   Dihydroxyacetone phosphate + H2O => glycerone + phosphate  (cytosol)
   Genes: QAK_RS17150

104. glycerol-3-phosphate dehydrogenase (NADP), EC 1.1.1.94
   Glycerol 3-phosphate + NADP+ => Dihydroxyacetone phosphate + H+ + NADPH  (cytosol)
   Genes: QAK_RS07480

105. glycerol 3 phosphate oxidase, EC 1.1.3.21
   Glycerol 3-phosphate + O2 => Dihydroxyacetone phosphate + Hydrogen peroxide  (cytosol)
   Genes: QAK_RS08325

106. Phosphatidylserine syntase (n-C18:0), EC 2.7.8.8
   CDP-1,2-dioctadecanoylglycerol + L-serine => CMP + H+ + phosphatidylserine (dioctadecanoyl, n-C18:0)  (cytosol)

107. Phosphatidylserine decarboxylase (n-C18:0), EC 4.1.1.65
   H+ + phosphatidylserine (dioctadecanoyl, n-C18:0) => CO2 + phosphatidylethanolamine (dioctadecanoyl, n-C18:0)  (cytosol)

108. diacylglycerol kinase (n-C12:0), EC 2.7.1.107
   1,2-Diacyl-sn-glycerol (didodecanoyl, n-C12:0) + ATP => ADP + H+ + 1,2-didodecanoyl-sn-glycerol 3-phosphate  (cytosol)
   Genes: QAK_RS10400

109. diacylglycerol kinase (n-C14:0), EC 2.7.1.107
   1,2-Diacyl-sn-glycerol (ditetradecanoyl, n-C14:0) + ATP => ADP + H+ + 1,2-ditetradecanoyl-sn-glycerol 3-phosphate  (cytosol)
   Genes: QAK_RS10400

110. diacylglycerol kinase (n-C14:1), EC 2.7.1.107
   1,2-Diacyl-sn-glycerol (ditetradec-7-enoyl, n-C14:1) + ATP => ADP + H+ + 1,2-ditetradec-7-enoyl-sn-glycerol 3-phosphate  (cytosol)
   Genes: QAK_RS10400

111. diacylglycerol kinase (n-C16:0), EC 2.7.1.107
   1,2-Diacyl-sn-glycerol (dihexadecanoyl, n-C16:0) + ATP => ADP + H+ + 1,2-dihexadecanoyl-sn-glycerol 3-phosphate  (cytosol)
   Genes: QAK_RS10400

112. diacylglycerol kinase (n-C16:1), EC 2.7.1.107
   1,2-Diacyl-sn-glycerol (dihexadec-9-enoyl, n-C16:1) + ATP => ADP + H+ + 1,2-dihexadec-9-enoyl-sn-glycerol 3-phosphate  (cytosol)
   Genes: QAK_RS10400

113. diacylglycerol kinase (n-C18:1), EC 2.7.1.107
   1,2-Diacyl-sn-glycerol (dioctadec-11-enoyl, n-C18:1) + ATP => ADP + H+ + 1,2-dioctadec-11-enoyl-sn-glycerol 3-phosphate  (cytosol)
   Genes: QAK_RS10400

114. Glycerophosphodiester Phosphodiesterase (Glycerophosphocholine), EC 3.1.4.2, 3.1.4.46
   sn-Glycero-3-phosphocholine + H2O => Choline + Glycerol 3-phosphate + H+  (cytosol)
   Genes: QAK_RS08215 or QAK_RS09480 or QAK_RS15105

115. anteisopentadecanoyl-Diacylglycerol kinase, EC 2.7.1.107
   1,2-Dianteisopentadecanoyl-sn-glycerol + ATP => ADP + H+ + 1,2-dianteisopentadecanoyl-sn-glycerol 3-phosphate (12-methyl-tetradecanoyl, anteiso-C15)  (cytosol)
   Genes: QAK_RS10400

116. isohexadecanoyl-Diacylglycerol kinase, EC 2.7.1.107
   1,2-Diisohexadecanoyl-sn-glycerol + ATP => ADP + H+ + 1,2-diisohexadecanoyl-sn-glycerol 3-phosphate (14-methyl-pentadecanoyl, iso-C16)  (cytosol)
   Genes: QAK_RS10400

117. isopentadecanoyl-Diacylglycerol kinase, EC 2.7.1.107
   1,2-Diisopentadecanoyl-sn-glycerol + ATP => ADP + H+ + 1,2-diisopentadecanoyl-sn-glycerol 3-phosphate (13-methyl-tetradecanoyl, iso-C15)  (cytosol)
   Genes: QAK_RS10400

118. isotetradecanoyl-Diacylglycerol kinase, EC 2.7.1.107
   1,2-Diisotetradecanoyl-sn-glycerol + ATP => ADP + H+ + 1,2-diisotetradecanoyl-sn-glycerol 3-phosphate (12-methyl-tridecanoyl, iso-C14)  (cytosol)
   Genes: QAK_RS10400

119. Lysophospholipase L1 (2-acylglycerophosphoethanolamine, n-C12:0), EC 3.1.1.5
   1-Acyl-sn-glycero-3-phosphoethanolamine (n-C12:0) + H2O => laurate + sn-Glycero-3-phosphoethanolamine + H+  (cytosol)
   Genes: QAK_RS19235

120. Glycerophosphodiester phosphodiesterase (Glycerophosphoethanolamine), EC 3.1.4.46
   sn-Glycero-3-phosphoethanolamine + H2O => Ethanolamine + Glycerol 3-phosphate + H+  (cytosol)
   Genes: QAK_RS08215 or QAK_RS15105 or QAK_RS09480

121. Lysophospholipase L1 (2-acylglycerophosphoethanolamine, n-C14:0), EC 3.1.1.5
   1-Acyl-sn-glycero-3-phosphoethanolamine (n-C14:0) + H2O => sn-Glycero-3-phosphoethanolamine + H+ + tetradecanoate (n-C14:0)  (cytosol)
   Genes: QAK_RS19235

122. Lysophospholipase L1 (2-acylglycerophosphoethanolamine, n-C14:1), EC 3.1.1.5
   1-Acyl-sn-glycero-3-phosphoethanolamine (n-C14:1) + H2O => sn-Glycero-3-phosphoethanolamine + H+ + tetradecenoate (n-C14:1)  (cytosol)
   Genes: QAK_RS19235

123. Lysophospholipase L1 (2-acylglycerophosphoethanolamine, n-C16:0), EC 3.1.1.5
   1-Acyl-sn-glycero-3-phosphoethanolamine (n-C16:0) + H2O => sn-Glycero-3-phosphoethanolamine + H+ + Hexadecanoate (n-C16:0)  (cytosol)
   Genes: QAK_RS19235

124. Lysophospholipase L1 (2-acylglycerophosphoethanolamine, n-C16:1), EC 3.1.1.5
   1-Acyl-sn-glycero-3-phosphoethanolamine (n-C16:1) + H2O => sn-Glycero-3-phosphoethanolamine + H+ + Hexadecenoate (n-C16:1)  (cytosol)
   Genes: QAK_RS19235

125. Lysophospholipase L1 (2-acylglycerophosphoethanolamine, n-C18:0), EC 3.1.1.5
   1-Acyl-sn-glycero-3-phosphoethanolamine (n-C18:0) + H2O => sn-Glycero-3-phosphoethanolamine + H+ + octadecanoate (n-C18:0)  (cytosol)
   Genes: QAK_RS19235

126. Lysophospholipase L1 (2-acylglycerophosphoethanolamine, n-C18:1), EC 3.1.1.5
   1-Acyl-sn-glycero-3-phosphoethanolamine (n-C18:1) + H2O => sn-Glycero-3-phosphoethanolamine + H+ + octadecenoate (n-C18:1)  (cytosol)
   Genes: QAK_RS19235

127. Lysophospholipase L1 (2-acylglycerophosphoglycerol, n-C12:0), EC 3.1.1.5
   1-Acyl-sn-glycero-3-phosphoglycerol (n-C12:0) + H2O => laurate + Glycerophosphoglycerol + H+  (cytosol)
   Genes: QAK_RS19235

128. Glycerophosphodiester phosphodiesterase (Glycerophosphoglycerol), EC 3.1.4.46
   Glycerophosphoglycerol + H2O => Glycerol 3-phosphate + Glycerol + H+  (cytosol)
   Genes: QAK_RS08215 or QAK_RS15105 or QAK_RS09480

129. Lysophospholipase L1 (2-acylglycerophosphoglycerol, n-C14:0), EC 3.1.1.5
   1-Acyl-sn-glycero-3-phosphoglycerol (n-C14:0) + H2O => Glycerophosphoglycerol + H+ + tetradecanoate (n-C14:0)  (cytosol)
   Genes: QAK_RS19235

130. Lysophospholipase L1 (2-acylglycerophosphoglycerol, n-C14:1), EC 3.1.1.5
   1-Acyl-sn-glycero-3-phosphoglycerol (n-C14:1) + H2O => Glycerophosphoglycerol + H+ + tetradecenoate (n-C14:1)  (cytosol)
   Genes: QAK_RS19235

131. Lysophospholipase L1 (2-acylglycerophosphoglycerol, n-C16:0), EC 3.1.1.5
   1-Acyl-sn-glycero-3-phosphoglycerol (n-C16:0) + H2O => Glycerophosphoglycerol + H+ + Hexadecanoate (n-C16:0)  (cytosol)
   Genes: QAK_RS19235

132. Lysophospholipase L1 (2-acylglycerophosphoglycerol, n-C16:1), EC 3.1.1.5
   1-Acyl-sn-glycero-3-phosphoglycerol (n-C16:1) + H2O => Glycerophosphoglycerol + H+ + Hexadecenoate (n-C16:1)  (cytosol)
   Genes: QAK_RS19235

133. Lysophospholipase L1 (2-acylglycerophosphoglycerol, n-C18:0), EC 3.1.1.5
   1-Acyl-sn-glycero-3-phosphoglycerol (n-C18:0) + H2O => Glycerophosphoglycerol + H+ + octadecanoate (n-C18:0)  (cytosol)
   Genes: QAK_RS19235

134. Lysophospholipase L1 (2-acylglycerophosphoglycerol, n-C18:1), EC 3.1.1.5
   1-Acyl-sn-glycero-3-phosphoglycerol (n-C18:1) + H2O => Glycerophosphoglycerol + H+ + octadecenoate (n-C18:1)  (cytosol)
   Genes: QAK_RS19235

135. Lysophospholipase L2 (2-acylglycerophosphotidate, n-C12:0), EC 3.1.1.5
   2-dodecanoyl-sn-glycerol 3-phosphate + H2O => laurate + Glycerol 3-phosphate + 2 H+  (cytosol)
   Genes: QAK_RS19235

136. Lysophospholipase L2 (2-acylglycerophosphotidate, n-C14:0), EC 3.1.1.5
   2-tetradecanoyl-sn-glycerol 3-phosphate + H2O => Glycerol 3-phosphate + 2 H+ + tetradecanoate (n-C14:0)  (cytosol)
   Genes: QAK_RS19235

137. Lysophospholipase L2 (2-acylglycerophosphotidate, n-C14:1), EC 3.1.1.5
   2-tetradec-7-enoyl-sn-glycerol 3-phosphate + H2O => Glycerol 3-phosphate + 2 H+ + tetradecenoate (n-C14:1)  (cytosol)
   Genes: QAK_RS19235

138. Lysophospholipase L2 (2-acylglycerophosphotidate, n-C16:0), EC 3.1.1.5
   2-hexadecanoyl-sn-glycerol 3-phosphate + H2O => Glycerol 3-phosphate + 2 H+ + Hexadecanoate (n-C16:0)  (cytosol)
   Genes: QAK_RS19235

139. Lysophospholipase L2 (2-acylglycerophosphotidate, n-C16:1), EC 3.1.1.5
   2-hexadec-9-enoyl-sn-glycerol 3-phosphate + H2O => Glycerol 3-phosphate + 2 H+ + Hexadecenoate (n-C16:1)  (cytosol)
   Genes: QAK_RS19235

140. Lysophospholipase L2 (2-acylglycerophosphotidate, n-C18:0), EC 3.1.1.5
   2-octadecanoyl-sn-glycerol 3-phosphate + H2O => Glycerol 3-phosphate + 2 H+ + octadecanoate (n-C18:0)  (cytosol)
   Genes: QAK_RS19235

141. Lysophospholipase L2 (2-acylglycerophosphotidate, n-C18:1), EC 3.1.1.5
   2-octadec-11-enoyl-sn-glycerol 3-phosphate + H2O => Glycerol 3-phosphate + 2 H+ + octadecenoate (n-C18:1)  (cytosol)
   Genes: QAK_RS19235

142. Lysophospholipase L2 (2-acylglycerophosphoethanolamine, n-C12:0), EC 3.1.1.5
   2-Acyl-sn-glycero-3-phosphoethanolamine (n-C12:0) + H2O => laurate + sn-Glycero-3-phosphoethanolamine + H+  (cytosol)
   Genes: QAK_RS19235

143. Lysophospholipase L2 (2-acylglycerophosphoethanolamine, n-C14:0), EC 3.1.1.5
   2-Acyl-sn-glycero-3-phosphoethanolamine (n-C14:0) + H2O => sn-Glycero-3-phosphoethanolamine + H+ + tetradecanoate (n-C14:0)  (cytosol)
   Genes: QAK_RS19235

144. Lysophospholipase L2 (2-acylglycerophosphoethanolamine, n-C14:1), EC 3.1.1.5
   2-Acyl-sn-glycero-3-phosphoethanolamine (n-C14:1) + H2O => sn-Glycero-3-phosphoethanolamine + H+ + tetradecenoate (n-C14:1)  (cytosol)
   Genes: QAK_RS19235

145. Lysophospholipase L2 (2-acylglycerophosphoethanolamine, n-C16:0), EC 3.1.1.5
   2-Acyl-sn-glycero-3-phosphoethanolamine (n-C16:0) + H2O => sn-Glycero-3-phosphoethanolamine + H+ + Hexadecanoate (n-C16:0)  (cytosol)
   Genes: QAK_RS19235

146. Lysophospholipase L2 (2-acylglycerophosphoethanolamine, n-C16:1), EC 3.1.1.5
   2-Acyl-sn-glycero-3-phosphoethanolamine (n-C16:1) + H2O => sn-Glycero-3-phosphoethanolamine + H+ + Hexadecenoate (n-C16:1)  (cytosol)
   Genes: QAK_RS19235

147. Lysophospholipase L2 (2-acylglycerophosphoethanolamine, n-C18:0), EC 3.1.1.5
   2-Acyl-sn-glycero-3-phosphoethanolamine (n-C18:0) + H2O => sn-Glycero-3-phosphoethanolamine + H+ + octadecanoate (n-C18:0)  (cytosol)
   Genes: QAK_RS19235

148. Lysophospholipase L2 (2-acylglycerophosphoethanolamine, n-C18:1), EC 3.1.1.5
   2-Acyl-sn-glycero-3-phosphoethanolamine (n-C18:1) + H2O => sn-Glycero-3-phosphoethanolamine + H+ + octadecenoate (n-C18:1)  (cytosol)
   Genes: QAK_RS19235

149. Lysophospholipase L2 (2-acylglycerophosphoglycerol, n-C12:0), EC 3.1.1.5
   2-Acyl-sn-glycero-3-phosphoglycerol (n-C12:0) + H2O => laurate + Glycerophosphoglycerol + H+  (cytosol)
   Genes: QAK_RS19235

150. Lysophospholipase L2 (2-acylglycerophosphoglycerol, n-C14:0), EC 3.1.1.5
   2-Acyl-sn-glycero-3-phosphoglycerol (n-C14:0) + H2O => Glycerophosphoglycerol + H+ + tetradecanoate (n-C14:0)  (cytosol)
   Genes: QAK_RS19235

151. Lysophospholipase L2 (2-acylglycerophosphoglycerol, n-C14:1), EC 3.1.1.5
   2-Acyl-sn-glycero-3-phosphoglycerol (n-C14:1) + H2O => Glycerophosphoglycerol + H+ + tetradecenoate (n-C14:1)  (cytosol)
   Genes: QAK_RS19235

152. Lysophospholipase L2 (2-acylglycerophosphoglycerol, n-C16:0), EC 3.1.1.5
   2-Acyl-sn-glycero-3-phosphoglycerol (n-C16:0) + H2O => Glycerophosphoglycerol + H+ + Hexadecanoate (n-C16:0)  (cytosol)
   Genes: QAK_RS19235

153. Lysophospholipase L2 (2-acylglycerophosphoglycerol, n-C16:1), EC 3.1.1.5
   2-Acyl-sn-glycero-3-phosphoglycerol (n-C16:1) + H2O => Glycerophosphoglycerol + H+ + Hexadecenoate (n-C16:1)  (cytosol)
   Genes: QAK_RS19235

154. Lysophospholipase L2 (2-acylglycerophosphoglycerol, n-C18:0), EC 3.1.1.5
   2-Acyl-sn-glycero-3-phosphoglycerol (n-C18:0) + H2O => Glycerophosphoglycerol + H+ + octadecanoate (n-C18:0)  (cytosol)
   Genes: QAK_RS19235

155. Lysophospholipase L2 (2-acylglycerophosphoglycerol, n-C18:1), EC 3.1.1.5
   2-Acyl-sn-glycero-3-phosphoglycerol (n-C18:1) + H2O => Glycerophosphoglycerol + H+ + octadecenoate (n-C18:1)  (cytosol)
   Genes: QAK_RS19235

Subsystem: Glycerophospholipid metabolism